Cysteine and methionine metabolism in Streptococcus equi subsp. equi (strain 4047)
Subsystem of Path2Models BMID000000140215, a genome-scale metabolic model of Streptococcus equi subsp. equi (strain 4047). It holds 12 reactions and 11 genes.
The model assigns no subsystems; reactions are grouped by the KEGG pathway of their KEGG reaction, so a group may be only a fragment of its pathway. Arrows are two-way because the pipeline did not curate directions.

1. ATP:L-aspartate 4-phosphotransferase (MNXR861_i), EC 2.7.2.4
   ATP + L-aspartate(1-) ⇌ 4-phosphonato-L-aspartic acid(2-) + ADP  (intracellular)
   Genes: SEQ_1955

2. L-Aspartate-4-semialdehyde:NADP+ oxidoreductase (phosphorylating) (MNXR832_i), EC 1.2.1.11
   H(+) + 4-phosphonato-L-aspartic acid(2-) + NADPH ⇌ L-aspartate 4-semialdehyde + NADP(+) + phosphate  (intracellular)
   Genes: SEQ_1080

3. L-Homoserine:NAD+ oxidoreductase (MNXR3044_i), EC 1.1.1.3
   H(+) + NADH(2-) + L-aspartate 4-semialdehyde ⇌ L-homoserine zwitterion + NAD(+)  (intracellular)
   Genes: SEQ_1121

4. L-homoserine:NADP+ oxidoreductase (MNXR3045_i), EC 1.1.1.3
   H(+) + L-aspartate 4-semialdehyde + NADPH ⇌ L-homoserine zwitterion + NADP(+)  (intracellular)
   Genes: SEQ_1121

5. 3-Mercaptolactate:NAD+ oxidoreductase (MNXR31849_i), EC 1.1.1.27
   H(+) + NADH(2-) + 3-mercaptopyruvate ⇌ NAD(+) + 3-Mercaptolactate  (intracellular)
   Genes: SEQ_1169

6. Methylthioadenosine methylthioribohydrolase (MNXR55735_i), EC 3.2.2.16, 3.2.2.9
   adenine + 5-S-methyl-5-thio-alpha-D-ribofuranose ⇌ 5'-S-methyl-5'-thioadenosine + H2O  (intracellular)
   Genes: SEQ_1662

7. ATP:L-methionine S-adenosyltransferase (MNXR3487_i), EC 2.5.1.6
   H2O + ATP + L-methionine zwitterion ⇌ diphosphate(3-) + S-adenosyl-L-methionine + phosphate  (intracellular)
   Genes: SEQ_0706

8. S-(5-deoxy-D-ribos-5-yl)-L-homocysteine homocysteine-lyase [(4S)-4,5-dihydroxypentan-2,3-dione-forming] (MNXR4623_i), EC 4.4.1.21
   homocysteine zwitterion + (S)-4,5-dihydroxypentane-2,3-dione ⇌ S-(5-deoxy-D-ribos-5-yl)-L-homocysteine zwitterion  (intracellular)
   Genes: SEQ_1782

9. S-Adenosyl-L-homocysteine homocysteinylribohydrolase (MNXR579_i), EC 3.2.2.9
   adenine + S-(5-deoxy-D-ribos-5-yl)-L-homocysteine zwitterion ⇌ S-adenosyl-L-homocysteine + H2O  (intracellular)
   Genes: SEQ_1662

10. O3-acetyl-L-serine:hydrogen-sulfide 2-amino-2-carboxyethyltransferase (MNXR30965_i), EC 2.5.1.47, 2.5.1.49, 2.5.1.65, 4.2.99.8
   acetate + L-cysteine zwitterion ⇌ O-acetyl-L-serine zwitterion + hydrogen sulfide  (intracellular)
   Genes: SEQ_1768

11. acetyl-CoA:L-serine O-acetyltransferase (MNXR4808_i), EC 2.3.1.30
   CoA + O-acetyl-L-serine zwitterion ⇌ acetyl-CoA(4-) + L-serine  (intracellular)
   Genes: SEQ_1993

12. L-Serine hydro-lyase (MNXR4815_i), EC 4.3.1.17
   2-aminoacrylic acid + H2O ⇌ L-serine  (intracellular)
   Genes: SEQ_2209 or SEQ_2210